Lactobacillus salivarius strain KLF007 (Tjmoutinho/Lactobacillus): Porphyrin and chlorophyll metabolism
Organism: Ligilactobacillus salivarius
16 reactions and 2 genes.
The model file names no subsystems; reactions are grouped by the subsystem or pathway that their identifiers have in BiGG, VMH, KEGG or MetaCyc, so a group may be only a fragment of its pathway.

1. cobyrinate:L-glutamine amido-ligase (ADP-forming) (rxn06979_c), EC 6.3.5.11
   2 H2O + 2 ATP + 2 L-Glutamine + Cobyrinate <=> 2 ADP + 2 Phosphate + 2 L-Glutamate + 2 H+ + Cob(II)yrinate diamide  (cytosol)
   Genes: 1624__SBML_DOT[SBML_DOT__peg_._1545

2. L-Glutamate:tRNA(Glu) ligase (AMP-forming) (rxn06937_c), EC 6.1.1.17, 6.1.1.24
   ATP + L-Glutamate + tRNA-Glu => PPi + AMP + H+ + L-Glutamyl-tRNA-Glu  (cytosol)
   Genes: 1624__SBML_DOT[SBML_DOT__peg_._1230

3. Nicotinate-nucleotide:dimethylbenzimidazole phospho-D-ribosyltransferase (rxn02897_c), EC 2.4.2.21
   Nicotinate ribonucleotide + Dimethylbenzimidazole => H+ + Niacin + alpha-Ribazole 5'-phosphate  (cytosol)

4. alpha-ribazole 5-phosphate phosphatase (rxn03150_c), EC 3.1.3.73
   H2O + alpha-Ribazole 5'-phosphate => Phosphate + alpha-Ribazole  (cytosol)

5. Adenosylcobalamin 5'-phosphate synthase (rxn03538_c), EC 2.7.8.26
   alpha-Ribazole + Adenosylcobinamide-GDP => H+ + GMP + Calomide  (cytosol)

6. Fe(II):oxygen oxidoreductase (rxn00056_c), EC 1.16.3.1
   2 H2O + 4 fe3 => O2 + 4 H+ + 4 Fe2+  (cytosol)

7. S-Adenosyl-L-methionine:uroporphyrin-III C-methyltransferase (rxn02056_c), EC 4.99.1.4
   Sirohydrochlorin + Fe2+ => 2 H+ + Siroheme  (cytosol)

8. protoheme ferro-lyase (protoporphyrin-forming) (rxn00224_c), EC 4.99.1.1
   Heme + 2 H+ => Protoporphyrin + Fe2+  (cytosol)

9. Protoporphyrinogen-IX:oxygen oxidoreductase (rxn02304_c), EC 1.3.3.4
   6 H2O + 2 Protoporphyrin => 3 O2 + 2 ProtoporphyrinogenIX  (cytosol)

10. Coproporphyrinogen:oxygen oxidoreductase(decarboxylating) (rxn02303_c), EC 1.3.3.3
   2 H2O + 2 CO2 + ProtoporphyrinogenIX => O2 + 2 H+ + CoproporphyrinogenIII  (cytosol)

11. Uroporphyrinogen-III carboxy-lyase (rxn02288_c), EC 4.1.1.37
   4 CO2 + CoproporphyrinogenIII => 4 H+ + UroporphyrinogenIII  (cytosol)

12. S-Adenosyl-L-methionine:uroporphyrin-III C-methyltransferase (rxn02287_c), EC 2.1.1.107
   2 S-Adenosyl-L-methionine + UroporphyrinogenIII => 2 S-Adenosyl-homocysteine + H+ + Precorrin 2  (cytosol)

13. S-Adenosyl-L-methionine:uroporphyrin-III C-methyltransferase (rxn02774_c), EC 1.3.1.76
   NAD + Precorrin 2 => NADH + 2 H+ + Sirohydrochlorin  (cytosol)

14. ATP:cobinamide Cobeta-adenosyltransferase (rxn05029_c), EC 2.5.1.17
   ATP + H+ + Cobinamide => Triphosphate + Adenosyl cobinamide  (cytosol)

15. Adenosyl cobinamide kinase (rxn03536_c), EC 2.7.1.156
   ATP + Adenosyl cobinamide => ADP + H+ + Adenosyl cobinamide phosphate  (cytosol)

16. Adenosyl cobinamide phosphate guanyltransferase (rxn03537_c), EC 2.7.7.62
   GTP + Adenosyl cobinamide phosphate => PPi + H+ + Adenosylcobinamide-GDP  (cytosol)

Genes: 1624__SBML_DOT[SBML_DOT__peg_._1230, 1624__SBML_DOT[SBML_DOT__peg_._1545